One subsystem of CL_bin_8_pep (JianfengLiu1/Biohydrogen_GEMs_iMeta), a genome-scale metabolic model of an organism or community that the file does not name: 4 reactions and 1 gene.
The model file names no subsystems; reactions are grouped by the subsystem or pathway that their identifiers have in BiGG, VMH, KEGG or MetaCyc, so a group may be only a fragment of its pathway.

- Cadmium [cytosol] + H+ [periplasm] → Cadmium [extracellular space] + H+ [cytosol]. Cadmium  Cd2  transport out via proton antiport  cytosolexternal, encoded by CL_bin_8_GM000340.
- Cadmium [periplasm] + H+ [periplasm] → Cadmium [extracellular space] + H+ [cytosol]. Cadmium  Cd2  transport out via proton antiport  periplasmexternal, encoded by CL_bin_8_GM000340.
- H+ [periplasm] + Zinc [cytosol] → H+ [cytosol] + Zinc [extracellular space]. Zinc  Zn2  transport out via proton antiport  cytosolexternal, encoded by CL_bin_8_GM000340.
- H+ [periplasm] + Zinc [periplasm] → H+ [cytosol] + Zinc [extracellular space]. Zinc  Zn2  transport out via proton antiport  periplasmexternal, encoded by CL_bin_8_GM000340.

Subsystem: Heavy Metal Tolerance